# Cardiolipin Biosynthesis CL(18:2(9Z,12Z)/22:5(7Z,10Z,13Z,16Z,19Z)/16:1(9Z)/20:3(11Z,14Z,17Z)) (SMP0218697)

Organism: Homo sapiens
Category: Metabolic

## Summary
Cardiolipin (CL) is an important component of the inner mitochondrial membrane where it constitutes about 20% of the total lipid composition. It is essential for the optimal function of numerous enzymes that are involved in mitochondrial energy metabolism (Wikipedia). Cardiolipin biosynthesis occurs mainly in the mitochondria, but there also exists an alternative synthesis route for CDP-diacylglycerol that takes place in the endoplasmic reticulum. This second route may supplement this pathway. All membrane-localized enzymes are coloured dark green in the image. First, dihydroxyacetone phosphate (or glycerone phosphate) from glycolysis is used by the cytosolic enzyme glycerol-3-phosphate dehydrogenase [NAD(+)] to synthesize sn-glycerol 3-phosphate. Second, the mitochondrial outer membrane enzyme glycerol-3-phosphate acyltransferase esterifies an acyl-group to the sn-1 position of sn-glycerol 3-phosphate to form 1-acyl-sn-glycerol 3-phosphate (lysophosphatidic acid or LPA). Third, the enzyme 1-acyl-sn-glycerol-3-phosphate acyltransferase converts LPA into phosphatidic acid (PA or 1,2-diacyl-sn-glycerol 3-phosphate) by esterifying an acyl-group to the sn-2 position of the glycerol backbone. PA is then transferred to the inner mitochondrial membrane to continue cardiolipin synthesis. Fourth, magnesium-dependent phosphatidate cytidylyltransferase catalyzes the conversion of PA into CDP-diacylglycerol. Fifth, CDP-diacylglycerol--glycerol-3-phosphate 3-phosphatidyltransferase synthesizes phosphatidylglycerophosphate (PGP). Sixth, phosphatidylglycerophosphatase and protein-tyrosine phosphatase dephosphorylates PGP to form phosphatidylglycerol (PG). Last, cardiolipin synthase catalyzes the synthesis of cardiolipin by transferring a phosphatidyl group from a second CDP-diacylglycerol to PG. It requires a divalent metal cation cofactor.

## References
PMID 16678169, PMID 21173190, PMID 22409430, PMID 18238778, PMID 16460752, PMID 24549054, PMID 7772607, PMID 14702039, PMID 17974005